Lipids in an organism or community that the file does not name
Subsystem of updated_calvin_cycle (AzizBenA/iABA974_SoF1_GEM), a genome-scale metabolic model of an organism or community that the file does not name. It holds 11 reactions and 8 genes.
The model file names no subsystems; reactions are grouped by the subsystem or pathway that their identifiers have in BiGG, VMH, KEGG or MetaCyc, so a group may be only a fragment of its pathway.

- Acetyl-CoA + Decanoyl CoA <-> 3-Oxododecanoyl-CoA + Coenzyme A in the cytosol. Acetyl CoA C acyltransferase  decanoyl CoA (EC 2.3.1.16), encoded by AAFOLC_17060. Rhea 31183, 31184; KEGG R04742; MetaNetX MNXR95200.
- Acetyl-CoA + Dodecanoyl CoA n C120CoA <-> 3-Oxotetradecanoyl-CoA + Coenzyme A in the cytosol. Acetyl CoA C acyltransferase  dodecanoyl CoA, encoded by AAFOLC_17060. MetaNetX MNXR95202.
- 2 2-Methylbutanoyl-CoA + O2 -> 2 Trans-2-Methylbut-2-enoyl-CoA + 2 H2O in the cytosol. Acyl CoA dehydrogenase  2 methylbutnoyl CoA (EC 1.3.99.2), encoded by AAFOLC_10690. MetaNetX MNXR95309.
- Decanoyl CoA + Nicotinamide adenine dinucleotide <-> Trans-Dec-2-enoyl-CoA + H+ + Nicotinamide adenine dinucleotide - reduced in the cytosol. Acyl CoA dehydrogenase  decanoyl CoA (EC 1.3.99.3), encoded by AAFOLC_10690. MetaNetX MNXR95312.
- Dodecanoyl CoA n C120CoA + Nicotinamide adenine dinucleotide <-> H+ + Nicotinamide adenine dinucleotide - reduced + Trans Dodec 2 enoyl CoA in the cytosol. Acyl CoA dehydrogenase  dodecanoyl CoA, encoded by AAFOLC_10690. MetaNetX MNXR95314.
- (S)-3-Hydroxydodecanoyl-CoA <-> H2O + Trans Dodec 2 enoyl CoA in the cytosol. 3 hydroxyacyl CoA dehydratase  3 hydroxydodecanoyl CoA (EC 4.2.1.17, 4.2.1.74), encoded by AAFOLC_10700. Rhea 31075, 31076; KEGG R04170; MetaNetX MNXR97890.
- Nicotinamide adenine dinucleotide + Palmitoyl-CoA (n-C16:0CoA) <-> H+ + Trans-Hexadec-2-enoyl-CoA + Nicotinamide adenine dinucleotide - reduced in the cytosol. Acyl-CoA dehydrogenase (hexadecanoyl-CoA), encoded by AAFOLC_10690. Rhea 46072, 46073; MetaNetX MNXR95316.
- Acetoacetyl-CoA + H+ + Nicotinamide adenine dinucleotide - reduced <-> S 3 Hydroxybutyryl CoA + Nicotinamide adenine dinucleotide in the cytosol. 3 hydroxyacyl CoA dehydrogenase  acetoacetyl CoA (EC 1.1.1.35), encoded by AAFOLC_04225 or AAFOLC_17065. Rhea 30799, 30800; KEGG R01975; MetaNetX MNXR100541.
- S 3 Hydroxybutyryl CoA <-> Crotonoyl-CoA + H2O in the cytosol. 3 hydroxyacyl CoA dehydratase  3 hydroxybutanoyl CoA (EC 4.2.1.150, 4.2.1.17, 4.2.1.55), encoded by AAFOLC_10700. Rhea 26558, 26559; KEGG R03026; MetaNetX MNXR97883.
- 3-Hydroxy-2-methylpropanoate + Nicotinamide adenine dinucleotide -> H+ + S Methylmalonate semialdehyde + Nicotinamide adenine dinucleotide - reduced in the cytosol. 3 hydroxyacyl CoA dehydrogenase, encoded by AAFOLC_17065. MetaNetX MNXR100553.
- Acetyl-CoA + 17 H+ + 6 Malonyl CoA + 12 Nicotinamide adenine dinucleotide phosphate - reduced -> 6 CO2 + 7 Coenzyme A + 5 H2O + 12 Nicotinamide adenine dinucleotide phosphate + Tetradecanoate (n-C14:0) in the cytosol. B-ketoacyl synthetase (n-C14:0) (EC 2.3.1.41), encoded by (AAFOLC_04940 and AAFOLC_07995) or (AAFOLC_02415 and AAFOLC_04940 and AAFOLC_07995). MetaNetX MNXR100917.

Genes: AAFOLC_17060, AAFOLC_10690, AAFOLC_10700, AAFOLC_04225, AAFOLC_17065, AAFOLC_04940, AAFOLC_07995, AAFOLC_02415